Exchange and demand reactions in an organism or community that the file does not name
Subsystem of SRR9275479.asm1 (Gibbons-Lab/2021_microbiome_course_data), a genome-scale metabolic model of an organism or community that the file does not name. It holds 244 reactions.

Boundary reactions, cytosol, leaves the system: 2-Octaprenyl-6-hydroxyphenol; P-Cresol; Lipoate (protein bound).

Boundary reactions, extracellular space, both ways: (R)-Propane-1,2-diol; (S)-Propane-1,2-diol; 1,4-alpha-D-glucan; 2,5-diketo-D-gluconate; 2-Dehydro-D-gluconate; N 2 methyl 3 5 dinitrophenyl 4 methyl 3 5 dinitroaniline; 2 methylpropanoic acid; 2-Phosphoglycolate; 3,4-Dihydroxybenzoate; N N bis 3 5 dinitrotolyl amine; 3 AMP; 3 CMP; Guanosine 3 phosphate; 3 methylbutanoic acid; 3 UMP; 4-Aminobutanoate; 4-Amino-5-hydroxymethyl-2-methylpyrimidine; 4-Hydroxy-benzyl alcohol; 4-Hydroxybenzoate; Trans 4 Hydroxy L proline; 5-Dehydro-D-gluconate; 5'-deoxyribose; L-alanine-L-glutamate; L-Cysteate; 3 Hydroxy 4Z decenic acid; 3 hydroxyoctanoic acid; D-Arabitol; L Arabinitol; Acetoacetate; Acetaldehyde; N-Acetyl-D-glucosamine; N-Acetyl-D-mannosamine; N-Acetylneuraminate; R Acetoin; Acetamide; Adenine; 2-Oxoglutarate; Beta-Alanine; Ala L asp L; Ala L glu L; D-Alanine; L-Alanine; AMP; N-Acetyl-D-glucosamine(anhydrous)N-Acetylmuramic acid; L-Arabinose; Arbutin; L-Arginine; L-Ascorbate; L-Asparagine; L-Aspartate; Biotin; Benzoate; Calcium; L-Carnosine; Cellulose (n=4 repeating units); Cellobiose; Cys Gly; Choline; Choline sulfate; N,N'-diacetylchitobiose; Citrate; Chloride; CMP; CO2; Carbon monoxide; Coenzyme A; Co2+; Creatine cytosol; L-Carnitine; Copper; L-Cysteine; Deoxycytidine; Dextrin; 4,5-dihydroxy-2,3-pentanedione; Deoxyribose; 1-deoxy-D-xylulose; Enterochelin; Ethanolamine; Fe2+; Iron (Fe3+); Fe(III)dicitrate; Ferrypyoverdine P putida KT2440 specific; Fe-enterobactin; Folate; D-Fructose; L-fuculose; D-Glucose 1-phosphate; Sn-Glycero-3-phosphocholine; Sn-Glycero-3-phosphoethanolamine; Glycerophosphoglycerol; Sn-Glycero-3-phospho-1-inositol; Glycerophosphoserine; Beta D-Galactose; D-Galactose; Galactomannan(n=4 repeat units mannose, alpha-1,4 man); Galactomannan(n=6 repeat units mannose, alpha-1,4 man); Galactitol; D-Glucosamine; Glycolaldehyde; D-Glucose; Alpha D-glucose; D Gluconate; D-Gluconate; L-Glutamine; L-Glutamate; Beta-1,3/1,4-glucan (Barley, n=4, Glc beta1->3,4 Glc); Beta-1,3/1,4-glucan (Barley, n=6, Glc beta1->3,4 Glc); Glutarate; Gly asn L; Gly asp L; Glycine; Gly glu L; Gly pro L C7H12N2O3; D-Glyceraldehyde; Glycine betaine; Glycerol 2-phosphate; Glycerol 3-phosphate; Glycerol; Glycolate; GMP; Guanosine; Reduced glutathione; Guanine; H2O; Hydrogen sulfide; H+; L-Histidine; Hydroquinone; Hexanoate (n-C6:0); Hypoxanthine; Isobutanol; L-Idonate; L-Isoleucine; Myo-Inositol; Iron bound extracellular staphyloferrin A; Iron bound extracellular staphyloferrin B; Potassium; Lactose; L-Leucine; Lipoate; Laminaribiose; L-Lysine; D-Malate; L-Malate; Maltose; Maltoheptaose; Maltohexaose; Maltotriose; Maltotetraose; D-Mannose.

Boundary reactions, extracellular space, both ways: Mannobiose (beta-1,4); Mannotriose (beta-1,4); Melibiose; Methanol; Met L ala L C8H16N2O3S; D-Methionine; L-Methionine; L methionine R oxide; L Methionine S oxide; L-methionine-R-sulfoxide; L-Methionine Sulfoxide; Magnesium; S-Methyl-L-methionine; Manganese; D-Mannitol; Molybdate; Methanesulfonate; Nicotinate; Ammonium; NMN; Nitrite; Nitrate; O2; Octadecenoate (n-C18:1); Ornithine; Oxalate; Phenylacetic acid; Phenylacetaldehyde; Phenylethyl alcohol; Phenethylamine; L-Phenylalanine; Protoheme; Phosphate; Propionate (n-C3:0); Propanoyl phosphate; Diphosphate; Phosphonate; L-Proline; Proline-histidine-glutamine tripeptide; O-Phospho-L-serine; Putrescine; Pyoverdine P putida specific; Alpha-D-Ribose 5-phosphate; Raffinose; Ribitol; D-Ribose; Riboflavin C17H20N4O6; L-Rhamnose; Sulfur; Salmochelin-S4; Salmochelin-S4-Fe-III; D-Sorbitol; Selenate; D-Serine; L-Serine; Serine-glutamine-glycine tripeptide; Shikimate; Selenite; Sulfite; Sulfate; Spermidine; Starch; Staphyloferrin A; Staphyloferrin B; Succinate; Sucrose; L-tartrate; Taurine; Tetrathionate; Thiamin; L-Threonine; L-Threonine O-3-phosphate; 2 4 6 Trinitrotoluene; Trehalose; L-Tryptophan; Thiosulfate; L-Tyrosine; Undecaprenyl diphosphate; Undecaprenyl phosphate; UMP; Uracil; Urate; Urea; Uridine; L-Valine; Xanthine; Xylotriose; D-Xylose; Xylan (4 backbone units, 1 glcur side chain); Xylobiose; Zinc.